Lipopolysaccharide biosynthesis in Mycolicibacterium iranicum
Subsystem of 912594.4 (emmamglass/ProbioticsAndWomensHealth), a genome-scale metabolic model of Mycolicibacterium iranicum. It holds 9 reactions and 7 genes.
The model file names no subsystems; reactions are grouped by the subsystem or pathway that their identifiers have in BiGG, VMH, KEGG or MetaCyc, so a group may be only a fragment of its pathway.
Gene identifiers with a prefix, such as mbo:BQ2027_MB0118, appear to be sequence matches in KEGG and can belong to other species.

reaction | equation | compartment | EC | gene rule | PMID
D-Glycero-Beta-D-Manno-Heptose 1,7-Bisphosphate 7-Phosphohydrolase | D-Glycero-D-manno-heptose1-7-bisphosphate + H2O ⇌ D-Glycero-D-manno-heptose1-phosphate + Phosphate | cytosol | 3.1.3.82 | mbo:BQ2027_MB0118 | -
Udp-2,3-Bis(3-Hydroxytetradecanoyl)Glucosamine:2,3-Bis-(3-Hydroxytetradecanoyl)-Alpha-D-Glucosaminyl-1-Phosphate 2,3-Bis(3-Hydroxytetradecanoyl)-Glucosaminyltransferase | UDP-2,3-bis(3-hydroxytetradecanoyl)glucosamine + Lipid X ⇌ Lipid A disaccharide + UDP | cytosol | 2.4.1.182 | bacc:BRDCF_p905 | -
LAUROYLACYLTRAN-RXN | kdo2-lipid iva + Dodecanoyl-ACP ⇌ Lauroyl-KDO2-lipid IV(A) + ACP | cytosol | 2.3.1.-, 2.3.1.241 | puf:UFO1_4228 | -
LpxC deacetylase | UDP-3-O-(beta-hydroxymyristoyl)-N-acetylglucosamine + H2O ⇌ UDP-3-O-(beta-hydroxymyristoyl)-D-glucosamine + Acetate | cytosol | 3.5.1.108 | ote:Oter_4016 | -
sedoheptulose 7-phosphate isomerase | Sedoheptulose7-phosphate ⇌ D-Glycero-D-manno-heptose7-phosphate | cytosol | 5.3.1.28 | mtu:Rv0113 | -
D-glycero-alpha-D-manno-heptose 7-phosphate aldose-ketose-isomerase | Sedoheptulose7-phosphate ⇌ (5R)-5-[(1R)-1-hydroxy-2-(phosphonatooxy)ethyl]-alpha-D-lyxopyranose | cytosol | 5.3.1.28 | mtu:Rv0113 | -
ATP:D-glycero-alpha-D-manno-heptose 7-phosphate 1-phosphotransferase | (5R)-5-[(1R)-1-hydroxy-2-(phosphonatooxy)ethyl]-alpha-D-lyxopyranose + ATP ⇌ (5R)-5-[(1R)-1-hydroxy-2-(phosphonatooxy)ethyl]-1-O-phosphonato-alpha-D-lyxopyranose + ADP + H+ | cytosol | 2.7.1.168 | mtue:J114_00635 | -
D-Glycero-Alpha-D-Manno-Heptose 1,7-Bisphosphate 7-Phosphohydrolase | (5R)-5-[(1R)-1-hydroxy-2-(phosphonatooxy)ethyl]-1-O-phosphonato-alpha-D-lyxopyranose + H2O ⇌ 1-O-phosphonato-D-glycero-alpha-D-manno-heptopyranose + Phosphate | cytosol | 3.1.3.83 | mbo:BQ2027_MB0118 | -
Gtp:D-Glycero-Alpha-D-Manno-Heptose 1-Phosphate Guanylyltransferase | GTP + 1-O-phosphonato-D-glycero-alpha-D-manno-heptopyranose ⇌ GDP-D-alpha-D-heptose + PPi | cytosol | 2.7.7.71 | phs:C2L64_13955 | -

Genes: mbo:BQ2027_MB0118, phs:C2L64_13955, bacc:BRDCF_p905, puf:UFO1_4228, mtue:J114_00635, ote:Oter_4016, mtu:Rv0113